NAD metabolism in Acinetobacter lwoffii NIPH 478
Subsystem of AGORA2 Acinetobacter lwoffii NIPH 478, a genome-scale metabolic model of Acinetobacter lwoffii NIPH 478, version 2.01. It holds 18 reactions and 23 genes.

reaction | equation | compartment | EC | gene rule | PMID
L-aspartate oxidase | L-aspartate + H2O + O2 -> Hydrogen peroxide + Ammonium + Oxaloacetate | cytosol | 1.4.3.16 | F923_RS03020 or WP_005106447.1 | -
L-aspartate oxidase | L-aspartate + Fumarate -> H+ + Iminoaspartate + Succinate | cytosol | 1.4.3.16 | - | -
quinolinate synthase | Dihydroxyacetone phosphate + Iminoaspartate -> 2 H2O + phosphate + quinolinate(2-) | cytosol | 4.1.99.- | 1217668.3.222.peg | -
Nicotinate-Nucleotide Diphosphorylase (Carboxylating) | 2 H+ + 5-Phospho-alpha-D-ribose 1-diphosphate + quinolinate(2-) -> CO2 + Nicotinate D-ribonucleotide + Diphosphate | cytosol | 2.4.2.19 | 1217668.3.2459.peg | -
Nicotinate-Nucleotide Adenylyltransferase | ATP + H+ + Nicotinate D-ribonucleotide -> Deamino-NAD+ + Diphosphate | cytosol | 2.7.7.1, 2.7.7.18 | 1217668.3.575_6.peg | -
NAD synthase (nh3) | ATP + Deamino-NAD+ + Ammonium -> AMP + H+ + NAD+ + Diphosphate | cytosol | 6.3.1.5, 6.3.5.1 | 1217668.3.1703.peg | -
NAD Synthase (Glutamine-Hydrolysing) | ATP + Deamino-NAD+ + L-glutamine + H2O -> AMP + L-glutamate + H+ + NAD+ + Diphosphate | cytosol | 6.3.5.1 | F923_RS08530 or WP_005106414.1 | -
Nicotinate-nucleotide dimethylbenzimidazole phosphoribosyltransferase | 5,6-Dimethylbenzimidazole + Nicotinate D-ribonucleotide -> N1-(5-Phospho-alpha-D-ribosyl)-5,6-dimethylbenzimidazole + H+ + Nicotinate | cytosol | 2.4.2.21 | - | -
NAPRTase | H+ + Nicotinate + 5-Phospho-alpha-D-ribose 1-diphosphate -> Nicotinate D-ribonucleotide + Diphosphate | cytosol | 2.4.2.11 | pncB [WP_004281262.1] or F923_RS12200 | -
Nicotinate D-Ribonucleotide Phosphohydrolase | H2O + Nicotinate D-ribonucleotide -> Nicotinate D-ribonucleoside + phosphate | cytosol | 3.1.3.-, 3.1.3.5 | F923_RS13170 | -
L-aspartate oxidase | L-aspartate + O2 -> Hydrogen peroxide + H+ + Iminoaspartate | cytosol | 1.4.3.16 | 1217668.3.597.peg | -
NAD Kinase | ATP + NAD+ -> ADP + H+ + NADP+ | cytosol | 2.7.1.23 | F923_RS03315 | -
NAD kinase (dTTP) | dTTP + NAD+ -> dTDP + H+ + NADP+ | cytosol | 2.7.1.23 | F923_RS03315 | -
NADP phosphatase | H2O + NADP+ -> NAD+ + phosphate | cytosol | 3.1.3.-, 3.1.3.1, 3.1.3.2 | WP_005107598.1 | -
nicotinamide-nucleotide adenylyltransferase | ATP + H+ + NMN -> NAD+ + Diphosphate | cytosol | 2.7.7.1, 2.7.7.18 | F923_RS02910 | -
NMN phosphatase | ADP + H+ + NMN -> ATP + N-Ribosylnicotinamide | cytosol | 3.1.3.2 | F923_RS12410 | -
nicotinamidase | H2O + Nicotinamide -> Nicotinate + Ammonium | cytosol | 3.5.1.19 | F923_RS12255 or WP_005108190.1 | -
NAD(P) transhydrogenase (B-specific) | NAD+ + NADPH <-> NADH + NADP+ | cytosol | 1.6.1.1 | F923_RS07775 or (F923_RS00945 or F923_RS00950) or (F923_RS00955 or WP_004281643.1) | -

Genes: F923_RS03020, WP_005106447.1, 1217668.3.597.peg, F923_RS03315, WP_005107598.1, 1217668.3.1703.peg, F923_RS08530, WP_005106414.1, pncB, F923_RS12200, F923_RS02910, F923_RS12410, F923_RS12255, WP_005108190.1, 1217668.3.575_6.peg, 1217668.3.2459.peg, F923_RS13170, 1217668.3.222.peg, F923_RS07775, F923_RS00945, F923_RS00950, F923_RS00955, WP_004281643.1